One subsystem of AGORA2 Bacillus thuringiensis serovar berliner ATCC 10792, a genome-scale metabolic model of Bacillus thuringiensis serovar berliner ATCC 10792, version 2.01: 3 reactions and 14 genes.

reaction | equation | compartment | EC | gene rule | PMID
Superoxide Dismutase | 2 H+ + 2 superoxide => Hydrogen peroxide + O2 | cytosol | 1.15.1.1 | (sodA or sodA) or BTHUR0008_RS06905 or sodC | -
hydrogen peroxide reductase (thioredoxin) | Hydrogen peroxide + Reduced thioredoxin => 2 H2O + Oxidized thioredoxin | cytosol | 1.11.1.7 | BTHUR0008_RS01905 or BTHUR0008_RS10000 or BTHUR0008_RS24085 or BTHUR0008_RS03730 or BTHUR0008_RS06500 or BTHUR0008_RS10730 or trxA | -
Hydrogen-Peroxide:Hydrogen-Peroxide Oxidoreductase Ec:1.11.1.6 | 2 Hydrogen peroxide => 2 H2O + O2 | cytosol | 1.11.1.6 | BTHUR0008_RS22925 or katB or BTHUR0008_RS13845 or BTHUR0008_RS04140 | -

Subsystem: ROS detoxification